A KEGG organism pathway
Organism: Sphingopyxis sp. MG (Prokaryotes > Bacteria > Alphaproteobacteria > Sphingopyxis)
Derived from the reference map by orthology, which does not show that the pathway is active here.

Reaction sequence 1:
1. 5-Phospho-alpha-D-ribose 1-diphosphate + L-Glutamine => 5-Phosphoribosylamine. 5-Phosphoribosylamine + Diphosphate + L-Glutamate <=> L-Glutamine + 5-Phospho-alpha-D-ribose 1-diphosphate + H2O (R01072, EC 2.4.2.14). Catalysed by amidophosphoribosyltransferase: C3E99_07340.
2. 5-Phosphoribosylamine => 5'-Phosphoribosylglycinamide. ATP + 5-Phosphoribosylamine + Glycine <=> ADP + Orthophosphate + 5'-Phosphoribosylglycinamide (R04144, EC 6.3.4.13). Catalysed by phosphoribosylamine---glycine ligase: C3E99_16160.
3. 5'-Phosphoribosylglycinamide => 5'-Phosphoribosyl-N-formylglycinamide. 10-Formyltetrahydrofolate + 5'-Phosphoribosylglycinamide <=> Tetrahydrofolate + 5'-Phosphoribosyl-N-formylglycinamide (R04325, EC 2.1.2.2). Catalysed by phosphoribosylglycinamide formyltransferase 1: C3E99_10250.
4. 5'-Phosphoribosyl-N-formylglycinamide => 2-(Formamido)-N1-(5'-phosphoribosyl)acetamidine. ATP + 5'-Phosphoribosyl-N-formylglycinamide + L-Glutamine + H2O <=> ADP + Orthophosphate + 2-(Formamido)-N1-(5'-phosphoribosyl)acetamidine + L-Glutamate (R04463, EC 6.3.5.3). Catalysed by phosphoribosylformylglycinamidine synthase subunit PurS: C3E99_00385; phosphoribosylformylglycinamidine synthase subunit PurQ / glutaminase: C3E99_00390; phosphoribosylformylglycinamidine synthase subunit PurL: C3E99_01225.
5. 2-(Formamido)-N1-(5'-phosphoribosyl)acetamidine => Aminoimidazole ribotide. ATP + 2-(Formamido)-N1-(5'-phosphoribosyl)acetamidine <=> ADP + Orthophosphate + Aminoimidazole ribotide (R04208, EC 6.3.3.1). Catalysed by phosphoribosylformylglycinamidine cyclo-ligase: C3E99_10245.
6. Aminoimidazole ribotide => 5-Carboxyamino-1-(5-phospho-D-ribosyl)imidazole. ATP + Aminoimidazole ribotide + HCO3- <=> ADP + Orthophosphate + 5-Carboxyamino-1-(5-phospho-D-ribosyl)imidazole (R07404, EC 6.3.4.18). Catalysed by 5-(carboxyamino)imidazole ribonucleotide synthase: C3E99_15955.
7. 5-Carboxyamino-1-(5-phospho-D-ribosyl)imidazole <=> 1-(5-Phospho-D-ribosyl)-5-amino-4-imidazolecarboxylate (R07405, EC 5.4.99.18). Catalysed by 5-(carboxyamino)imidazole ribonucleotide mutase: purE (C3E99_15950).
8. 1-(5-Phospho-D-ribosyl)-5-amino-4-imidazolecarboxylate <=> 1-(5'-Phosphoribosyl)-5-amino-4-(N-succinocarboxamide)-imidazole. ATP + 1-(5-Phospho-D-ribosyl)-5-amino-4-imidazolecarboxylate + L-Aspartate <=> ADP + Orthophosphate + 1-(5'-Phosphoribosyl)-5-amino-4-(N-succinocarboxamide)-imidazole (R04591, EC 6.3.2.6). Catalysed by phosphoribosylaminoimidazole-succinocarboxamide synthase: C3E99_00360.
9. 1-(5'-Phosphoribosyl)-5-amino-4-(N-succinocarboxamide)-imidazole <=> 1-(5'-Phosphoribosyl)-5-amino-4-imidazolecarboxamide. 1-(5'-Phosphoribosyl)-5-amino-4-(N-succinocarboxamide)-imidazole <=> Fumarate + 1-(5'-Phosphoribosyl)-5-amino-4-imidazolecarboxamide (R04559, EC 4.3.2.2). Catalysed by adenylosuccinate lyase: C3E99_07605.
10. 1-(5'-Phosphoribosyl)-5-amino-4-imidazolecarboxamide => 1-(5'-Phosphoribosyl)-5-formamido-4-imidazolecarboxamide. 10-Formyltetrahydrofolate + 1-(5'-Phosphoribosyl)-5-amino-4-imidazolecarboxamide <=> Tetrahydrofolate + 1-(5'-Phosphoribosyl)-5-formamido-4-imidazolecarboxamide (R04560, EC 2.1.2.3). Catalysed by phosphoribosylaminoimidazolecarboxamide formyltransferase / IMP cyclohydrolase: purH (C3E99_13885).
11. 1-(5'-Phosphoribosyl)-5-formamido-4-imidazolecarboxamide <=> IMP. IMP + H2O <=> 1-(5'-Phosphoribosyl)-5-formamido-4-imidazolecarboxamide (R01127, EC 3.5.4.10). Catalysed by phosphoribosylaminoimidazolecarboxamide formyltransferase / IMP cyclohydrolase: purH.

Reaction sequence 2:
1. IMP => Xanthosine 5'-phosphate. IMP + NAD+ + H2O <=> Xanthosine 5'-phosphate + NADH + H+ (R01130, EC 1.1.1.205). Catalysed by IMP dehydrogenase: C3E99_10310.
2. Xanthosine 5'-phosphate => GMP. ATP + Xanthosine 5'-phosphate + Ammonia <=> AMP + Diphosphate + GMP (R01230, EC 6.3.5.2). Catalysed by GMP synthase (glutamine-hydrolysing): guaA (C3E99_03505). Alternatively: ATP + Xanthosine 5'-phosphate + L-Glutamine + H2O <=> AMP + Diphosphate + GMP + L-Glutamate (R01231, EC 6.3.5.2). Catalysed by GMP synthase (glutamine-hydrolysing): guaA.
3. GMP <=> GDP. ATP + GMP <=> ADP + GDP (R00332, EC 2.7.4.8). Catalysed by guanylate kinase: C3E99_13830.
4. GDP <=> GTP. ATP + GDP <=> ADP + GTP (R00330, EC 2.7.4.6). Catalysed by nucleoside-diphosphate kinase: C3E99_10260.

Reaction sequence 3:
1. IMP => N6-(1,2-Dicarboxyethyl)-AMP. GTP + IMP + L-Aspartate <=> GDP + Orthophosphate + N6-(1,2-Dicarboxyethyl)-AMP (R01135, EC 6.3.4.4). Catalysed by adenylosuccinate synthase: C3E99_03180.
2. N6-(1,2-Dicarboxyethyl)-AMP => AMP. N6-(1,2-Dicarboxyethyl)-AMP <=> Fumarate + AMP (R01083, EC 4.3.2.2). Catalysed by adenylosuccinate lyase: C3E99_07605.
3. AMP <=> ADP. ATP + AMP <=> 2 ADP (R00127, EC 2.7.4.3). Catalysed by adenylate kinase: C3E99_18055.
4. ADP <=> ATP. ATP + NDP <=> ADP + Nucleoside triphosphate (R00331, EC 2.7.4.6). Catalysed by nucleoside-diphosphate kinase: C3E99_10260.

Reaction sequence 4:
1. ADP => dADP. dADP + Thioredoxin disulfide + H2O <=> Thioredoxin + ADP (R02017, EC 1.17.4.1). Catalysed by ribonucleoside-diphosphate reductase alpha chain: C3E99_13665, C3E99_14865; ribonucleoside-diphosphate reductase beta chain: C3E99_13675.
2. dADP <=> dATP. ATP + dADP <=> ADP + dATP (R01137, EC 2.7.4.6). Catalysed by nucleoside-diphosphate kinase: C3E99_10260.
3. New starting compound: GDP => dGDP. dGDP + Thioredoxin disulfide + H2O <=> GDP + Thioredoxin (R02019, EC 1.17.4.1). Catalysed by ribonucleoside-diphosphate reductase alpha chain: C3E99_13665, C3E99_14865; ribonucleoside-diphosphate reductase beta chain: C3E99_13675.
4. dGDP <=> dGTP. ATP + dGDP <=> ADP + dGTP (R01857, EC 2.7.4.6). Catalysed by nucleoside-diphosphate kinase: C3E99_10260.
5. New starting compound: CDP => dCDP. dCDP + Thioredoxin disulfide + H2O <=> Thioredoxin + CDP (R02024, EC 1.17.4.1). Catalysed by ribonucleoside-diphosphate reductase alpha chain: C3E99_13665, C3E99_14865; ribonucleoside-diphosphate reductase beta chain: C3E99_13675.
6. dCDP => dCTP. ATP + dCDP <=> ADP + dCTP (R02326, EC 2.7.4.6). Catalysed by nucleoside-diphosphate kinase: C3E99_10260.
7. New starting compound: UDP => dUDP. dUDP + Thioredoxin disulfide + H2O <=> Thioredoxin + UDP (R02018, EC 1.17.4.1). Catalysed by ribonucleoside-diphosphate reductase alpha chain: C3E99_13665, C3E99_14865; ribonucleoside-diphosphate reductase beta chain: C3E99_13675.
8. dUDP => dUTP. ATP + dUDP <=> ADP + dUTP (R02331, EC 2.7.4.6). Catalysed by nucleoside-diphosphate kinase: C3E99_10260.

Reaction sequence 5 (genes listed for only part of it):
1. AMP => IMP. Reaction R00181. No gene is listed for this step.
2. IMP => Inosine. IMP + H2O <=> Inosine + Orthophosphate (R01126, EC 3.1.3.5). Catalysed by 5'/3'-nucleotidase: C3E99_04680.
3. From the substrate of step 1: AMP => Adenosine. AMP + H2O <=> Adenosine + Orthophosphate (R00183, EC 3.1.3.5). Catalysed by 5'/3'-nucleotidase: C3E99_04680.
4. Adenosine => Inosine. Adenosine + H2O <=> Inosine + Ammonia (R01560, EC 3.5.4.4). Catalysed by purine-nucleoside/S-methyl-5'-thioadenosine phosphorylase / adenosine deaminase: C3E99_02825.
5. Inosine <=> Hypoxanthine. Inosine + Orthophosphate <=> Hypoxanthine + alpha-D-Ribose 1-phosphate (R01863, EC 2.4.2.1). Catalysed by purine-nucleoside/S-methyl-5'-thioadenosine phosphorylase / adenosine deaminase: C3E99_02825.
6. Hypoxanthine => Xanthine. Reaction R01768 or R01769. No gene is listed for this step.
7. Xanthine => Urate. Reaction R02103 or R02107. No gene is listed for this step.

Reaction sequence 6 (genes listed for only part of it):
1. GMP => Guanosine. GMP + H2O <=> Guanosine + Orthophosphate (R01227, EC 3.1.3.5). Catalysed by 5'/3'-nucleotidase: C3E99_04680.
2. Guanosine <=> Guanine. Guanosine + Orthophosphate <=> Guanine + alpha-D-Ribose 1-phosphate (R02147, EC 2.4.2.1). Catalysed by purine-nucleoside/S-methyl-5'-thioadenosine phosphorylase / adenosine deaminase: C3E99_02825.
3. Guanine => Xanthine. Reaction R01676. No gene is listed for this step.
4. Xanthine => Urate. Reaction R02103 or R02107. No gene is listed for this step.

Further reactions:
  D-Ribose 5-phosphate => 5-Phospho-alpha-D-ribose 1-diphosphate. ATP + D-Ribose 5-phosphate <=> AMP + 5-Phospho-alpha-D-ribose 1-diphosphate (R01049, EC 2.7.6.1). Catalysed by ribose-phosphate pyrophosphokinase: C3E99_18150.
  1-(5'-Phosphoribosyl)-5-amino-4-imidazolecarboxamide <=> 5-Amino-4-imidazolecarboxyamide. 1-(5'-Phosphoribosyl)-5-amino-4-imidazolecarboxamide + Diphosphate <=> 5-Amino-4-imidazolecarboxyamide + 5-Phospho-alpha-D-ribose 1-diphosphate (R04378, EC 2.4.2.7). Catalysed by adenine phosphoribosyltransferase: C3E99_08370.
  AMP => Adenine. AMP + H2O <=> Adenine + D-Ribose 5-phosphate (R00182, EC 3.2.2.4). Catalysed by AMP nucleosidase: C3E99_12165.
  dAMP <=> dADP. ATP + dAMP <=> ADP + dADP (R01547, EC 2.7.4.3). Catalysed by adenylate kinase: C3E99_18055.
  dAMP <=> Deoxyadenosine. dAMP + H2O <=> Deoxyadenosine + Orthophosphate (R02088, EC 3.1.3.5). Catalysed by 5'/3'-nucleotidase: C3E99_04680.
  AMP <=> Adenine. AMP + Diphosphate <=> Adenine + 5-Phospho-alpha-D-ribose 1-diphosphate (R00190, EC 2.4.2.7). Catalysed by adenine phosphoribosyltransferase: C3E99_08370.
  Adenosine <=> Adenine. Adenosine + Orthophosphate <=> Adenine + alpha-D-Ribose 1-phosphate (R01561, EC 2.4.2.1). Catalysed by purine-nucleoside/S-methyl-5'-thioadenosine phosphorylase / adenosine deaminase: C3E99_02825.
  Xanthosine 5'-phosphate => Xanthosine. Xanthosine 5'-phosphate + H2O <=> Xanthosine + Orthophosphate (R02719, EC 3.1.3.5). Catalysed by 5'/3'-nucleotidase: C3E99_04680.
  ATP => AMP. ATP + H2O <=> AMP + Diphosphate (R00087, EC 3.6.1.9). Catalysed by nucleoside triphosphate diphosphatase: C3E99_07890.
  ATP => 3',5'-Cyclic AMP. ATP <=> 3',5'-Cyclic AMP + Diphosphate (R00089, EC 4.6.1.1). Catalysed by adenylate cyclase: C3E99_02680.
  3',5'-Cyclic AMP => AMP. 3',5'-Cyclic AMP + H2O <=> AMP (R00191, EC 3.1.4.53). Catalysed by 3',5'-cyclic-AMP phosphodiesterase: C3E99_02650.
  dGTP => dGMP. dGTP + H2O <=> dGMP + Diphosphate (R01855, EC 3.6.1.-). Catalysed by XTP/dITP diphosphohydrolase: rdgB (C3E99_04800).
  dGMP <=> Deoxyguanosine. dGMP + H2O <=> Deoxyguanosine + Orthophosphate (R01968, EC 3.1.3.5). Catalysed by 5'/3'-nucleotidase: C3E99_04680.
  dGMP <=> dGDP. ATP + dGMP <=> ADP + dGDP (R02090, EC 2.7.4.8). Catalysed by guanylate kinase: C3E99_13830.
  N6-Succino-2-amino-2'-deoxyadenylate => dZMP. N6-Succino-2-amino-2'-deoxyadenylate <=> dZMP + Fumarate (R12851, EC 4.3.2.2). Catalysed by adenylosuccinate lyase: C3E99_07605.
  dZMP => dZDP. dZMP + ATP <=> dZDP + ADP (R12852, EC 2.7.4.8). Catalysed by guanylate kinase: C3E99_13830.
  dZDP => dZTP. dZDP + ATP <=> dZTP + ADP (R12853, EC 2.7.4.6). Catalysed by nucleoside-diphosphate kinase: C3E99_10260.
  dGTP => Deoxyguanosine. dGTP + H2O <=> Deoxyguanosine + Triphosphate (R01856, EC 3.1.5.1). Catalysed by dGTPase: C3E99_04220.
  GTP => GMP. GTP + H2O <=> GMP + Diphosphate (R00426, EC 3.6.1.9). Catalysed by nucleoside triphosphate diphosphatase: C3E99_07890.
  GTP => Guanosine 3'-diphosphate 5'-triphosphate. ATP + GTP <=> AMP + Guanosine 3'-diphosphate 5'-triphosphate (R00429, EC 2.7.6.5). Catalysed by GTP diphosphokinase / guanosine-3',5'-bis(diphosphate) 3'-diphosphatase: C3E99_15925.
  Guanosine 3'-diphosphate 5'-triphosphate <=> Guanosine 3',5'-bis(diphosphate). Guanosine 3'-diphosphate 5'-triphosphate + H2O <=> Guanosine 3',5'-bis(diphosphate) + Orthophosphate (R03409, EC 3.6.1.11, 3.6.1.40). Catalysed by exopolyphosphatase / guanosine-5'-triphosphate,3'-diphosphate pyrophosphatase: C3E99_10225, C3E99_18985.
  Guanosine 3',5'-bis(diphosphate) <=> GDP. Guanosine 3',5'-bis(diphosphate) + H2O <=> GDP + Diphosphate (R00336, EC 3.1.7.2). Catalysed by GTP diphosphokinase / guanosine-3',5'-bis(diphosphate) 3'-diphosphatase: C3E99_15925.
  GTP => 3',5'-Cyclic GMP. GTP <=> 3',5'-Cyclic GMP + Diphosphate (R00434, EC 4.6.1.1). Catalysed by adenylate cyclase: C3E99_02680.
  IDP <=> ITP. ATP + IDP <=> ADP + ITP (R00722, EC 2.7.4.6). Catalysed by nucleoside-diphosphate kinase: C3E99_10260.
  ITP => IMP. ITP + H2O <=> IMP + Diphosphate (R00720, EC 3.6.1.66). Catalysed by XTP/dITP diphosphohydrolase: rdgB; nucleoside triphosphate diphosphatase: C3E99_07890.
  ADP-ribose => D-Ribose 5-phosphate. ADP-ribose + H2O <=> AMP + D-Ribose 5-phosphate (R01054, EC 3.6.1.13, 3.6.1.-). Catalysed by ADP-ribose diphosphatase: C3E99_11060.
  alpha-D-Ribose 1-phosphate <=> D-Ribose 5-phosphate (R01057, EC 5.4.2.2). Catalysed by phosphoglucomutase: C3E99_17495.
  XTP => Xanthosine 5'-phosphate. XTP + H2O <=> Xanthosine 5'-phosphate + Diphosphate (R02720, EC 3.6.1.66). Catalysed by XTP/dITP diphosphohydrolase: rdgB.
  dIDP <=> dITP. ATP + dIDP <=> ADP + dITP (R03530, EC 2.7.4.6). Catalysed by nucleoside-diphosphate kinase: C3E99_10260.
  dITP => 2'-Deoxyinosine 5'-phosphate. dITP + H2O <=> 2'-Deoxyinosine 5'-phosphate + Diphosphate (R03531, EC 3.6.1.66). Catalysed by XTP/dITP diphosphohydrolase: rdgB.
  3'-AMP => Adenosine. 3'-AMP + H2O <=> Adenosine + Orthophosphate (R01562, EC 3.1.3.6). Catalysed by 5'/3'-nucleotidase: C3E99_04680.
  Guanosine 3'-phosphate => Guanosine. Guanosine 3'-phosphate + H2O <=> Guanosine + Orthophosphate (R02148, EC 3.1.3.6). Catalysed by 5'/3'-nucleotidase: C3E99_04680.
  Sulfate => Adenylyl sulfate. ATP + Sulfate <=> Diphosphate + Adenylyl sulfate (R00529, EC 2.7.7.4). Catalysed by bifunctional enzyme CysN/CysC: C3E99_07430; sulfate adenylyltransferase subunit 2: C3E99_07425.
  Adenylyl sulfate => 3'-Phosphoadenylyl sulfate. ATP + Adenylyl sulfate <=> ADP + 3'-Phosphoadenylyl sulfate (R00509, EC 2.7.1.25). Catalysed by bifunctional enzyme CysN/CysC: C3E99_07430.

This pathway is Purine metabolism - Sphingopyxis sp. MG.
KEGG pathway spho00230
Class: Metabolism > Nucleotide metabolism

Modules complete in this genome:
  De novo purine biosynthesis, PRPP + glutamine => IMP (M00048)
  Adenine ribonucleotide biosynthesis, IMP => ADP,ATP (M00049)
  Guanine ribonucleotide biosynthesis, IMP => GDP,GTP (M00050)
  Deoxyribonucleotide biosynthesis, ADP/GDP/CDP/UDP => dATP/dGTP/dCTP/dUTP (M00053)
  PRPP biosynthesis, ribose-5P => PRPP (M00005)
